One subsystem of MAG9 (Sahak212/metabolic_models), a genome-scale metabolic model of an organism or community that the file does not name: 14 reactions and 12 genes.

1. glutamate racemase, EC 5.1.1.3
   L-Glutamate ⇌ D-Glutamate  (cytosol)
   Genes: contig_156_pilon_pilon_94454_95239
   KEGG R00260; MetaNetX MNXR100288

2. UDP-N-acetylmuramoyl-L-alanine:D-glutamate ligase(ADP-forming), EC 6.3.2.9
   ATP + D-Glutamate + UDP-N-acetylmuramoyl-L-alanine → Phosphate + H+ + ADP + UDP-N-acetylmuramoyl-L-alanyl-D-glutamate  (cytosol)
   Genes: contig_201_pilon_pilon_487427_488761
   KEGG R02783; MetaNetX MNXR105038

3. UDP-N-acetylmuramoyl-L-alanyl-D-glutamate:(L)-meso-2,6-diaminoheptanedioate gamma-ligase (ADP-forming), EC 6.3.2.13
   ATP + meso-2,6-Diaminopimelate + UDP-N-acetylmuramoyl-L-alanyl-D-glutamate → Phosphate + H+ + ADP + UDP-N-acetylmuramoyl-L-alanyl-D-gamma-glutamyl-meso-2-6-diaminopimelate  (cytosol)
   Genes: contig_201_pilon_pilon_483527_484981
   KEGG R02788; MetaNetX MNXR107722

4. UDP-N-acetylmuramoyl-L-alanyl-D-glutamyl-meso-2,6-diaminoheptanedioate:D-alanyl-D-alanine ligase(ADP-forming), EC 6.3.2.10
   ATP + Ala-Ala + UDP-N-acetylmuramoyl-L-alanyl-D-gamma-glutamyl-meso-2-6-diaminopimelate → Phosphate + H+ + ADP + UDP-N-acetylmuramoyl-L-alanyl-D-glutamyl-6-carboxy-L-lysyl-D-alanyl- D-alanine  (cytosol)
   Genes: contig_201_pilon_pilon_485050_486378
   KEGG R04617; MetaNetX MNXR109004

5. UDP-N-acetylmuramoyl-L-alanyl-gamma-D-glutamyl-meso-2,6-diaminopimeloyl-D-alanyl-D-alanine:undecaprenyl-phosphate phospho-N-acetylmuramoyl-pentapeptide-transferase, EC 2.7.8.13
   UDP-N-acetylmuramoyl-L-alanyl-D-glutamyl-6-carboxy-L-lysyl-D-alanyl- D-alanine + Undecaprenylphosphate ⇌ UMP + Undecaprenyl-diphospho-N-acetylmuramoyl-L-alanyl-D-glutamyl-meso-2-6-diaminopimeloyl-D-alanyl-D-alanine  (cytosol)
   Genes: contig_201_pilon_pilon_486401_487348

6. UDPMurAc(oyl-L-Ala-D-gamma-Glu-L-Lys-D-Ala-D-Ala):undecaprenyl-phosphate phospho-N-acetylmuramoyl-pentapeptide-transferase, EC 2.7.8.13
   Undecaprenylphosphate + UDPMurAc(oyl-L-Ala-D-gamma-Glu-L-Lys-D-Ala-D-Ala) ⇌ UMP + MurAc(oyl-L-Ala-D-gamma-Glu-L-Lys-D-Ala-D-Ala)-diphospho- undecaprenol  (cytosol)
   Genes: contig_201_pilon_pilon_486401_487348

7. UDP-N-acetyl-D-glucosamine:N-acetyl-alpha-D-muramyl(oyl-L-Ala-gamma-D-Glu-L-Lys-D-Ala-D-Ala)-diphosphoundecaprenol 4-beta-N-acetylglucosaminlytransferase, EC 2.4.1.227
   UDP-N-acetylglucosamine + MurAc(oyl-L-Ala-D-gamma-Glu-L-Lys-D-Ala-D-Ala)-diphospho- undecaprenol ⇌ UDP + Undecaprenyl-diphospho-N-acetylmuramoyl-(N-acetylglucosamine)-L-alanyl-gamma-D-glutamyl-L-lysyl-D-alanyl-D-alanine  (cytosol)
   Genes: contig_201_pilon_pilon_489911_491026
   KEGG R05662, R06173; MetaNetX MNXR105036

8. UDP-N-acetyl-D-glucosamine:undecaprenyl-diphospho-N-acetylmuramoyl-L-alanyl-gamma-D-glutamyl-meso-2,6-diaminopimeloyl-D-alanyl-D-alanine 4-beta-N-acetylglucosaminlytransferase, EC 2.4.1.227
   UDP-N-acetylglucosamine + Undecaprenyl-diphospho-N-acetylmuramoyl-L-alanyl-D-glutamyl-meso-2-6-diaminopimeloyl-D-alanyl-D-alanine ⇌ UDP + Undecaprenyl-diphospho-N-acetylmuramoyl--N-acetylglucosamine-L-ala-D-glu-meso-2-6-diaminopimeloyl-D-ala-D-ala  (cytosol)
   Genes: contig_201_pilon_pilon_489911_491026

9. Phosphoenolpyruvate:UDP-N-acetyl-D-glucosamine 1-carboxyvinyl-transferase, EC 2.5.1.7
   Phosphoenolpyruvate + UDP-N-acetylglucosamine → Phosphate + UDP-N-acetylglucosamine enolpyruvate  (cytosol)
   Genes: contig_201_pilon_pilon_493435_494679 or contig_64_pilon_pilon_332284_331034 or contig_64_pilon_pilon_286299_285388
   KEGG R00660; MetaNetX MNXR105032

10. UDP-N-acetylmuramate:NADP+ oxidoreductase, EC 1.3.1.98, 1.1.1.158
   H+ + NADH + UDP-N-acetylglucosamine enolpyruvate → NAD + UDP-MurNAc  (cytosol)
   Genes: contig_201_pilon_pilon_492523_493425
   MetaNetX MNXR108012

11. UDP-N-acetylmuramate:L-alanine ligase (ADP-forming), EC 6.3.2.8
   ATP + L-Alanine + UDP-MurNAc → Phosphate + H+ + ADP + UDP-N-acetylmuramoyl-L-alanine  (cytosol)
   Genes: contig_201_pilon_pilon_491141_492478
   MetaNetX MNXR105039

12. UDP-N-acetylmuramate:NADP+ oxidoreductase, EC 1.3.1.98, 1.1.1.158
   H+ + NADPH + UDP-N-acetylglucosamine enolpyruvate → NADP + UDP-MurNAc  (cytosol)
   Genes: contig_201_pilon_pilon_492523_493425
   MetaNetX MNXR105041

13. D-AlanineD-Alanine ligase (ADP-forming), EC 6.3.2.4
   ATP + 2 D-Alanine → Phosphate + H+ + ADP + Ala-Ala  (cytosol)
   Genes: contig_201_pilon_pilon_814481_813576
   KEGG R01150; MetaNetX MNXR95678

14. UDP-N-acetylmuramoyl-L-alanyl-D-glutamyl-L-lysine:alanyl-D-alanine ligase (ADP-forming), EC 6.3.2.10
   ATP + Ala-Ala + UDP-N-acetylmuramoyl-L-alanyl-D-glutamyl-L-lysine → Phosphate + H+ + ADP + UDP-N-acetylmuramoyl-L-alanyl-D-glutamyl-L-lysyl-D-alanyl-D-alanine  (cytosol)
   Genes: contig_201_pilon_pilon_485050_486378

Genes: contig_156_pilon_pilon_94454_95239, contig_201_pilon_pilon_493435_494679, contig_64_pilon_pilon_332284_331034, contig_64_pilon_pilon_286299_285388, contig_201_pilon_pilon_814481_813576, contig_201_pilon_pilon_487427_488761, contig_201_pilon_pilon_483527_484981, contig_201_pilon_pilon_492523_493425, contig_201_pilon_pilon_491141_492478, contig_201_pilon_pilon_485050_486378, contig_201_pilon_pilon_489911_491026, contig_201_pilon_pilon_486401_487348

Subsystem: PEPTIDOGLYCANSYN-PWY2